EMBL GEMs Corynebacterium matruchotii ATCC 14266: Glycolysis / Gluconeogenesis
Organism: Corynebacterium matruchotii ATCC 14266
22 reactions and 26 genes.
The model file names no subsystems; reactions are grouped by the subsystem or pathway that their identifiers have in BiGG, VMH, KEGG or MetaCyc, so a group may be only a fragment of its pathway.

1. Alcohol dehydrogenase (ethanol, NADP), EC 1.1.1.1, 1.1.1.184, 1.1.1.2
   Ethanol + NADP+ <=> Acetaldehyde + H+ + NADPH  (cytosol)
   Genes: HMPREF0299_RS09580 [WP_005526724_1]

2. Enolase, EC 4.2.1.11
   D-Glycerate 2-phosphate <=> H2O + Phosphoenolpyruvate  (cytosol)
   Genes: eno [WP_005527313_1]

3. Pyruvate kinase, EC 2.7.1.40
   ADP + H+ + Phosphoenolpyruvate => ATP + Pyruvate  (cytosol)
   Genes: pyk [WP_005526356_1]

4. L-lactate dehydrogenase, EC 1.1.1.27
   L-Lactate + NAD+ <=> H+ + NADH + Pyruvate  (cytosol)
   Genes: HMPREF0299_RS03185 [WP_005525307_1]

5. Pyruvate dehydrogenase, EC 2.3.1.12
   CoA + NAD+ + Pyruvate => Acetyl-CoA + CO2 + NADH  (cytosol)
   Genes: sucB [WP_005525953_1] and lpdA [WP_040431451_1] and aceE [WP_040431912_1]

6. Fructose-bisphosphate aldolase, EC 4.1.2.13
   D-Fructose 1,6-bisphosphate <=> Dihydroxyacetone phosphate + Glyceraldehyde 3-phosphate  (cytosol)
   Genes: fbaA [WP_005522852_1]

7. Triose-phosphate isomerase, EC 5.3.1.1
   Dihydroxyacetone phosphate <=> Glyceraldehyde 3-phosphate  (cytosol)
   Genes: tpiA [WP_005525909_1]

8. Glyceraldehyde-3-phosphate dehydrogenase, EC 1.2.1.59
   Glyceraldehyde 3-phosphate + NAD+ + Phosphate <=> 3-Phospho-D-glyceroyl phosphate + H+ + NADH  (cytosol)
   Genes: gap [WP_005525960_1] or HMPREF0299_RS12075 [WP_005527317_1]

9. Phosphoglycerate kinase, EC 2.7.2.3
   3-Phospho-D-glycerate + ATP <=> 3-Phospho-D-glyceroyl phosphate + ADP  (cytosol)
   Genes: HMPREF0299_RS05875 [WP_005525572_1]

10. Fructose-bisphosphatase, EC 3.1.3.11
   D-Fructose 1,6-bisphosphate + H2O => D-Fructose 6-phosphate + Phosphate  (cytosol)
   Genes: hisN [WP_005524522_1] or glpX [WP_005527339_1]

11. Glucose-6-phosphate isomerase, EC 5.3.1.9
   D-Glucose 6-phosphate <=> D-Fructose 6-phosphate  (cytosol)
   Genes: pgi [WP_040432284_1]

12. Glycine-cleavage complex, EC 1.8.1.4
   NAD+ + Dihydrolipolprotein => H+ + NADH + Lipoylprotein  (cytosol)

13. PEPCK re, EC 4.1.1.32
   GTP + Oxaloacetate => CO2 + GDP + Phosphoenolpyruvate  (cytosol)
   Genes: HMPREF0299_RS03560 [WP_005525258_1]

14. Phosphoglycerate mutase, EC 5.4.2.12
   D-Glycerate 2-phosphate <=> 3-Phospho-D-glycerate  (cytosol)
   Genes: HMPREF0299_RS00855 [WP_005519450_1] or HMPREF0299_RS06485 [WP_005520884_1] or HMPREF0299_RS00960 [WP_005524152_1] or HMPREF0299_RS07925 [WP_005526123_1]

15. Glucose-6-phosphate phosphatase, EC 3.1.3.9
   D-Glucose 6-phosphate + H2O => D-Glucose + Phosphate  (cytosol)
   Genes: HMPREF0299_RS12105 [WP_005527146_1]

16. Hexokinase (D-glucose:ATP), EC 2.7.1.2
   ATP + D-Glucose => ADP + D-Glucose 6-phosphate + H+  (cytosol)
   Genes: HMPREF0299_RS07670 [WP_005521786_1]

17. 1,4-alpha-glucan branching enzyme (glycogen -> bglycogen), EC 2.4.1.18
   Glycogen => Branching glycogen  (cytosol)
   Genes: WP_050773741.1

18. Glycogen phosphorylase, EC 2.4.1.1
   Branching glycogen + Phosphate => D-Glucose 1-phosphate  (cytosol)
   Genes: HMPREF0299_RS07280 [WP_005526235_1]

19. Glucose-1-phosphate adenylyltransferase, EC 2.7.7.27
   ATP + D-Glucose 1-phosphate + H+ => ADPglucose + Diphosphate  (cytosol)
   Genes: WP_005527535.1

20. Glycogen synthase (ADPGlc), EC 2.4.1.21
   ADPglucose => ADP + Glycogen + H+  (cytosol)

21. Glycogen phosphorylase
   Glycogen + Phosphate => D-Glucose 1-phosphate  (cytosol)
   Genes: HMPREF0299_RS07280 [WP_005526235_1] or WP_050773741.1

22. Glycogen debranching enzyme (bglycogen -> glycogen), EC 2.4.1.18
   Branching glycogen => Glycogen  (cytosol)
   Genes: glgX [WP_005525688_1]

Genes: HMPREF0299_RS09580, eno, fbaA, hisN, glpX, HMPREF0299_RS12105, gap, HMPREF0299_RS12075, WP_050773741.1, HMPREF0299_RS07280, glgX, WP_005527535.1, HMPREF0299_RS07670, HMPREF0299_RS03185, sucB, lpdA, aceE, HMPREF0299_RS03560, pgi, HMPREF0299_RS05875, HMPREF0299_RS00855, HMPREF0299_RS06485, HMPREF0299_RS00960, HMPREF0299_RS07925, pyk, tpiA